One subsystem of S58_minglc_871_04-11-2021 (andreas-wagner-uzh/community-assembly-2022), a genome-scale metabolic model of an organism or community that the file does not name: 8 reactions.
The model file names no subsystems; reactions are grouped by the subsystem or pathway that their identifiers have in BiGG, VMH, KEGG or MetaCyc, so a group may be only a fragment of its pathway.

- L-Threonine => NH3 + 2-Oxobutyrate in the cytosol. L-threonine ammonia-lyase, no gene assigned.
- L-Serine + H2S => H2O + L-Cysteine in the cytosol. L-Serine hydro-lyase (adding homocysteine), no gene assigned.
- L-Serine + Homocysteine => H2O + (2R)-2-azaniumyl-4-{[(2R)-2-azaniumyl-2-carboxylatoethyl]sulfanyl}butanoate in the cytosol. CYSTATHIONINE-BETA-SYNTHASE-RXN, no gene assigned.
- Glycine + Succinyl-CoA => CoA + CO2 + 5aop in the cytosol. Succinyl-CoA:glycine C-succinyl-transferase(decarboxylating), no gene assigned.
- L-Serine <=> NH3 + Pyruvate in the cytosol. L-serine ammonia-lyase, no gene assigned.
- H2O + 3pg => Phosphate + glyc-R in the cytosol. D-Glycerate-3-phosphate phosphohydrolase, no gene assigned.
- L-Glutamate + aspsa => 2-Oxoglutarate + L-2,4-Diaminobutyrate in the cytosol. L-2,4-diaminobutyrate:2-oxoglutarate 4-aminotransferase, no gene assigned.
- 2-Oxoglutarate + Glycine <=> L-Glutamate + glx in the cytosol. Glycine:2-oxoglutarate aminotransferase, no gene assigned.

Subsystem: Glycine, serine and threonine metabolism